One subsystem of EMBL GEMs Actinomyces timonensis DSM 23838 7400942, a genome-scale metabolic model of Actinomyces timonensis DSM 23838 7400942: 102 reactions and 36 genes.
The model file names no subsystems; reactions are grouped by the subsystem or pathway that their identifiers have in BiGG, VMH, KEGG or MetaCyc, so a group may be only a fragment of its pathway.

- 1,2-Diacyl-sn-glycerol (didodecanoyl, n-C12:0) [periplasm] → 1,2-Diacyl-sn-glycerol (didodecanoyl, n-C12:0) [cytosol]. 1,2 diacylglycerol transport via flipping (periplasm to cytoplasm, n-C12:0), no gene assigned.
- 1,2-Diacyl-sn-glycerol (ditetradecanoyl, n-C14:0) [periplasm] → 1,2-Diacyl-sn-glycerol (ditetradecanoyl, n-C14:0) [cytosol]. 1,2 diacylglycerol transport via flipping (periplasm to cytoplasm, n-C14:0), no gene assigned.
- 1,2-Diacyl-sn-glycerol (ditetradec-7-enoyl, n-C14:1) [periplasm] → 1,2-Diacyl-sn-glycerol (ditetradec-7-enoyl, n-C14:1) [cytosol]. 1,2 diacylglycerol transport via flipping (periplasm to cytoplasm, n-C14:1), no gene assigned.
- 1,2-Diacyl-sn-glycerol (dihexadec-9-enoyl, n-C16:1) [periplasm] → 1,2-Diacyl-sn-glycerol (dihexadec-9-enoyl, n-C16:1) [cytosol]. 1,2 diacylglycerol transport via flipping (periplasm to cytoplasm, n-C16:1), no gene assigned.
- 1,2-Diacyl-sn-glycerol (dioctadecanoyl, n-C18:0) [periplasm] → 1,2-Diacyl-sn-glycerol (dioctadecanoyl, n-C18:0) [cytosol]. 1,2 diacylglycerol transport via flipping (periplasm to cytoplasm, n-C18:0), no gene assigned.
- 2-hexadec-9-enoyl-sn-glycerol 3-phosphate [periplasm] → 2-hexadec-9-enoyl-sn-glycerol 3-phosphate [cytosol]. 2-Acyl-sn-glycero-3-phosphatidate (n-C16:1) transporter via facilitated diffusion (periplasm), encoded by WP_017176978.1.
- 2-octadecanoyl-sn-glycerol 3-phosphate [periplasm] → 2-octadecanoyl-sn-glycerol 3-phosphate [cytosol]. 2-Acyl-sn-glycero-3-phosphatidate (n-C18:0) transporter via facilitated diffusion (periplasm), encoded by WP_017176978.1.
- 2-Acyl-sn-glycero-3-phosphoethanolamine (n-C12:0) [periplasm] → 2-Acyl-sn-glycero-3-phosphoethanolamine (n-C12:0) [cytosol]. 2-Acyl-sn-glycero-3-phosphoethanolamine (n-C12:0) transporter via facilitated diffusion (periplasm), encoded by WP_017176978.1.
- 2-Acyl-sn-glycero-3-phosphoethanolamine (n-C14:0) [periplasm] → 2-Acyl-sn-glycero-3-phosphoethanolamine (n-C14:0) [cytosol]. 2-Acyl-sn-glycero-3-phosphoethanolamine (n-C14:0) transporter via facilitated diffusion (periplasm), encoded by WP_017176978.1.
- 2-Acyl-sn-glycero-3-phosphoethanolamine (n-C14:1) [periplasm] → 2-Acyl-sn-glycero-3-phosphoethanolamine (n-C14:1) [cytosol]. 2-Acyl-sn-glycero-3-phosphoethanolamine (n-C14:1) transporter via facilitated diffusion (periplasm), encoded by WP_017176978.1.
- 2-Acyl-sn-glycero-3-phosphoethanolamine (n-C16:0) [periplasm] → 2-Acyl-sn-glycero-3-phosphoethanolamine (n-C16:0) [cytosol]. 2-Acyl-sn-glycero-3-phosphoethanolamine (n-C16:0) transporter via facilitated diffusion (periplasm), encoded by WP_017176978.1.
- 2-Acyl-sn-glycero-3-phosphoethanolamine (n-C16:1) [periplasm] → 2-Acyl-sn-glycero-3-phosphoethanolamine (n-C16:1) [cytosol]. 2-Acyl-sn-glycero-3-phosphoethanolamine (n-C16:1) transporter via facilitated diffusion (periplasm), encoded by WP_017176978.1.
- 2-Acyl-sn-glycero-3-phosphoethanolamine (n-C18:0) [periplasm] → 2-Acyl-sn-glycero-3-phosphoethanolamine (n-C18:0) [cytosol]. 2-Acyl-sn-glycero-3-phosphoethanolamine (n-C18:0) transporter via facilitated diffusion (periplasm), encoded by WP_017176978.1.
- 2-Acyl-sn-glycero-3-phosphoethanolamine (n-C18:1) [periplasm] → 2-Acyl-sn-glycero-3-phosphoethanolamine (n-C18:1) [cytosol]. 2-Acyl-sn-glycero-3-phosphoethanolamine (n-C18:1) transporter via facilitated diffusion (periplasm), encoded by WP_017176978.1.
- 2-Acyl-sn-glycero-3-phosphoglycerol (n-C12:0) [periplasm] → 2-Acyl-sn-glycero-3-phosphoglycerol (n-C12:0) [cytosol]. 2-Acyl-sn-glycero-3-phosphoglycerol (n-C12:0) transporter via facilitated diffusion (periplasm), encoded by WP_017176978.1.
- 2-Acyl-sn-glycero-3-phosphoglycerol (n-C14:0) [periplasm] → 2-Acyl-sn-glycero-3-phosphoglycerol (n-C14:0) [cytosol]. 2-Acyl-sn-glycero-3-phosphoglycerol (n-C14:0) transporter via facilitated diffusion (periplasm), encoded by WP_017176978.1.
- 2-Acyl-sn-glycero-3-phosphoglycerol (n-C14:1) [periplasm] → 2-Acyl-sn-glycero-3-phosphoglycerol (n-C14:1) [cytosol]. 2-Acyl-sn-glycero-3-phosphoglycerol (n-C14:1) transporter via facilitated diffusion (periplasm), encoded by WP_017176978.1.
- 2-Acyl-sn-glycero-3-phosphoglycerol (n-C16:0) [periplasm] → 2-Acyl-sn-glycero-3-phosphoglycerol (n-C16:0) [cytosol]. 2-Acyl-sn-glycero-3-phosphoglycerol (n-C16:0) transporter via facilitated diffusion (periplasm), encoded by WP_017176978.1.
- 2-Acyl-sn-glycero-3-phosphoglycerol (n-C16:1) [periplasm] → 2-Acyl-sn-glycero-3-phosphoglycerol (n-C16:1) [cytosol]. 2-Acyl-sn-glycero-3-phosphoglycerol (n-C16:1) transporter via facilitated diffusion (periplasm), encoded by WP_017176978.1.
- 2-Acyl-sn-glycero-3-phosphoglycerol (n-C18:0) [periplasm] → 2-Acyl-sn-glycero-3-phosphoglycerol (n-C18:0) [cytosol]. 2-Acyl-sn-glycero-3-phosphoglycerol (n-C18:0) transporter via facilitated diffusion (periplasm), encoded by WP_017176978.1.
- 2-Acyl-sn-glycero-3-phosphoglycerol (n-C18:1) [periplasm] → 2-Acyl-sn-glycero-3-phosphoglycerol (n-C18:1) [cytosol]. 2-Acyl-sn-glycero-3-phosphoglycerol (n-C18:1) transporter via facilitated diffusion (periplasm), encoded by WP_017176978.1.
- H+ [periplasm] + 4-Hydroxy-L-threonine [periplasm] ⇌ 4-Hydroxy-L-threonine [cytosol] + H+ [cytosol]. 4-hydroxy-L-threonine transport, no gene assigned.
- Phosphoenolpyruvate [cytosol] + N-Acetyl-D-glucosamine [periplasm] → N-Acetyl-D-glucosamine 6-phosphate [cytosol] + Pyruvate [cytosol]. N-Acetyl-D-glucosamine transport via PEP:Pyr PTS  (periplasm), encoded by (WP_017177263.1 and WP_017179226.1 and WP_017179233.1) or (WP_017177263.1 and WP_017179226.1 and WP_017179229.1 and WP_017179233.1).
- Adenine [periplasm] + H+ [periplasm] ⇌ Adenine [cytosol] + H+ [cytosol]. Adenine transport via proton symport (reversible) (periplasm), encoded by WP_017178073.1.
- L-Alanine [periplasm] + H+ [periplasm] → L-Alanine [cytosol] + H+ [cytosol]. L-alanine transport in via proton symport (periplasm), encoded by WP_017177889.1.
- L-Alanine [periplasm] + Sodium [periplasm] → L-Alanine [cytosol] + Sodium [cytosol]. L-alanine transport in via sodium symport (periplasm), encoded by WP_017177031.1 or WP_017178257.1.
- ATP [cytosol] + H2O [cytosol] + L-Arginine [periplasm] → ADP [cytosol] + L-Arginine [cytosol] + H+ [cytosol] + Phosphate [cytosol]. L-arginine transport via ABC system (periplasm) (EC 3.6.3.21), encoded by WP_017178739.1 and WP_017178740.1.
- Phosphoenolpyruvate [cytosol] + L-Ascorbate [periplasm] → L-ascorbate-6-phosphate [cytosol] + Pyruvate [cytosol]. L-ascorbate transport via PEP:Pyr PTS (periplasm), no gene assigned.
- L-Asparagine [periplasm] + H+ [periplasm] ⇌ L-Asparagine [cytosol] + H+ [cytosol]. L-asparagine reversible transport via proton symport (periplasm), encoded by WP_043508004.1.
- L-Aspartate [periplasm] + 3 H+ [periplasm] → L-Aspartate [cytosol] + 3 H+ [cytosol]. L-asparate transport via proton symport (3 H) (periplasm), encoded by WP_017177070.1.
- Beta-Alanine [periplasm] + H+ [periplasm] → Beta-Alanine [cytosol] + H+ [cytosol]. Beta-alanine transport in via proton symport (periplasm), encoded by WP_017177889.1.
- ATP [cytosol] + H2O [cytosol] + Calcium [periplasm] → ADP [cytosol] + Calcium [cytosol] + H+ [cytosol] + Phosphate [cytosol]. Calcium transport via ABC system (periplasm) (EC 3.6.3.8), encoded by WP_017178539.1.
- Choline [periplasm] + H+ [periplasm] → Choline [cytosol] + H+ [cytosol]. Choline transport via proton symport (periplasm), encoded by WP_017177983.1.
- D-Carnitine [periplasm] + H+ [periplasm] ⇌ D-Carnitine [cytosol] + H+ [cytosol]. D-carnitine outward transport (H+ antiport), encoded by WP_017177447.1.
- L-Carnitine [periplasm] + H+ [periplasm] ⇌ L-Carnitine [cytosol] + H+ [cytosol]. L-carnitine outward transport (H+ antiport), encoded by WP_017177447.1.
- ATP [cytosol] + H2O [cytosol] + Crotonobetaine [periplasm] → ADP [cytosol] + Crotonobetaine [cytosol] + H+ [cytosol] + Phosphate [cytosol]. Crotonobetaine transport via ABC system (periplasm), no gene assigned.
- Crotonobetaine [periplasm] + H+ [periplasm] ⇌ Crotonobetaine [cytosol] + H+ [cytosol]. Cronobetaine outward transport (H+ antiport), encoded by WP_017177447.1.
- ATP [cytosol] + H2O [cytosol] + L-Cysteine [periplasm] → ADP [cytosol] + L-Cysteine [cytosol] + H+ [cytosol] + Phosphate [cytosol]. L-cysteine uptake via ABC system (periplasm) (EC 3.6.3.21), encoded by WP_017178738.1 and WP_017178739.1 and WP_017178740.1.
- D-Alanine [periplasm] + H+ [periplasm] → D-Alanine [cytosol] + H+ [cytosol]. D-alanine transport in via proton symport (periplasm), encoded by WP_017177889.1.
- H+ [periplasm] + D-Lactate [periplasm] ⇌ H+ [cytosol] + D-Lactate [cytosol]. D-lactate transport via proton symport (periplasm), encoded by WP_017177405.1.
- H+ [periplasm] + D-Serine [periplasm] → H+ [cytosol] + D-Serine [cytosol]. D-serine transport in via proton symport (periplasm), encoded by WP_017177889.1.
- GTP [cytosol] + H2O [cytosol] + Fe2+ [periplasm] → Fe2+ [cytosol] + GDP [cytosol] + H+ [cytosol] + Phosphate [cytosol]. Iron (II) transport via ABC system (GTP) (periplasm), encoded by WP_017178409.1.
- GTP [cytosol] + H2O [cytosol] + Fe3+ [periplasm] → Fe3+ [cytosol] + GDP [cytosol] + H+ [cytosol] + Phosphate [cytosol]. Iron (III) transport via ABC system (GTP) (periplasm), encoded by WP_017178409.1.
- ATP [cytosol] + Enterochelin [cytosol] + H2O [cytosol] → ADP [cytosol] + H+ [cytosol] + Phosphate [cytosol] + Enterochelin [periplasm]. Enterochelin transport2 via ABC system periplasm, encoded by WP_026048683.1.
- Phosphoenolpyruvate [cytosol] + D-Fructose [periplasm] → D-Fructose 6-phosphate [cytosol] + Pyruvate [cytosol]. Fructose transport via PEP:Pyr PTS (f6p generating) (periplasm), encoded by (WP_017177263.1 and WP_017178026.1 and WP_017178028.1 and WP_017179226.1 and WP_026048744.1) or (WP_017177263.1 and WP_017178027.1 and WP_017178028.1 and WP_017179226.1 and WP_026048744.1).
- Fumarate [periplasm] + 3 H+ [periplasm] → Fumarate [cytosol] + 3 H+ [cytosol]. Fumarate transport via proton symport (3 H) (periplasm), encoded by WP_017177070.1.
- Succinate [cytosol] + Fumarate [periplasm] ⇌ Fumarate [cytosol] + Succinate [periplasm]. Succinate:fumarate antiporter (periplasm), encoded by WP_017177070.1.
- 3 H+ [periplasm] + Succinate [periplasm] → 3 H+ [cytosol] + Succinate [cytosol]. Succintate transport via proton symport (3 H) (periplasm), encoded by WP_017177070.1.
- Phosphoenolpyruvate [cytosol] + D-Glucose [periplasm] → D-Glucose 6-phosphate [cytosol] + Pyruvate [cytosol]. D-glucose transport via PEP:Pyr PTS (periplasm), encoded by (WP_017177263.1 and WP_017179226.1 and WP_017179229.1 and WP_017179230.1) or (WP_017177263.1 and WP_017179226.1 and WP_017179229.1 and WP_017179233.1) or (WP_017177263.1 and WP_017178026.1 and WP_017178028.1 and WP_017179226.1 and WP_026048744.1) or (WP_017177263.1 and WP_017178027.1 and WP_017178028.1 and WP_017179226.1 and WP_026048744.1).
- ATP [cytosol] + H2O [cytosol] + L-Glutamine [periplasm] → ADP [cytosol] + L-Glutamine [cytosol] + H+ [cytosol] + Phosphate [cytosol]. L-glutamine transport via ABC system (periplasm) (EC 3.6.3.21), encoded by WP_017178739.1 and WP_017178740.1.
- L-Glutamate [periplasm] + H+ [periplasm] ⇌ L-Glutamate [cytosol] + H+ [cytosol]. L-glutamate transport via proton symport, reversible (periplasm), no gene assigned.
- Glycine betaine [periplasm] + H+ [periplasm] → Glycine betaine [cytosol] + H+ [cytosol]. Glycine betaine transport via proton symport (periplasm), encoded by WP_017177447.1.
- Phosphate [cytosol] + Glycerol 3-phosphate [periplasm] → Glycerol 3-phosphate [cytosol] + Phosphate [periplasm]. Glycerol-3-phosphate : phosphate antiporter (periplasm), encoded by WP_043508382.1.
- Glycolate [periplasm] + H+ [periplasm] ⇌ Glycolate [cytosol] + H+ [cytosol]. Glycolate transport via proton symport, reversible (periplasm), encoded by WP_017177405.1.
- Glycine [periplasm] + H+ [periplasm] → Glycine [cytosol] + H+ [cytosol]. Glycine transport in via proton symport (periplasm), encoded by WP_017177889.1.
- Glycine [periplasm] + Sodium [periplasm] → Glycine [cytosol] + Sodium [cytosol]. Glycine transport in via sodium symport (periplasm), encoded by WP_017177031.1 or WP_017178257.1.
- H2O [periplasm] ⇌ H2O [cytosol]. H2O transport via diffusion (periplasm), spontaneous (no gene).
- H+ [periplasm] + Hexanoate (n-C6:0) [periplasm] ⇌ H+ [cytosol] + Hexanoate (n-C6:0) [cytosol]. Hexanoate transport via proton symport, reversible (periplasm), no gene assigned.
- ATP [cytosol] + H2O [cytosol] + L-Histidine [periplasm] → ADP [cytosol] + H+ [cytosol] + L-Histidine [cytosol] + Phosphate [cytosol]. L-histidine transport via ABC system (periplasm) (EC 3.6.3.21), encoded by WP_017178739.1 and WP_017178740.1.
- H+ [periplasm] + L-Histidine [periplasm] ⇌ H+ [cytosol] + L-Histidine [cytosol]. L-histidine reversible transport via proton symport (periplasm), no gene assigned.
- Myo-Inositol [periplasm] + Sodium [periplasm] → Myo-Inositol [cytosol] + Sodium [cytosol]. Na+/myo-inositol symporter (periplasm), encoded by WP_043507956.1.
- H+ [periplasm] + L-Lactate [periplasm] ⇌ H+ [cytosol] + L-Lactate [cytosol]. L-lactate reversible transport via proton symport (periplasm), encoded by WP_017177405.1.
- ATP [cytosol] + H2O [cytosol] + L-Lysine [periplasm] → ADP [cytosol] + H+ [cytosol] + L-Lysine [cytosol] + Phosphate [cytosol]. L-lysine transport via ABC system (periplasm) (EC 3.6.3.21), encoded by WP_017178739.1 and WP_017178740.1.
- H+ [periplasm] + L-Lysine [periplasm] → H+ [cytosol] + L-Lysine [cytosol]. L-lysine transport in via proton symport (periplasm), encoded by WP_017178492.1.
- 3 H+ [periplasm] + L-Malate [periplasm] → 3 H+ [cytosol] + L-Malate [cytosol]. Malate transport via proton symport (3 H) (periplasm), encoded by WP_017177070.1.
- H+ [periplasm] + S-Methyl-L-methionine [periplasm] → H+ [cytosol] + S-Methyl-L-methionine [cytosol]. S-methylmethionine permease (periplasm), no gene assigned.
- H+ [periplasm] + Mn2+ [periplasm] → H+ [cytosol] + Mn2+ [cytosol]. Manganese (Mn+2) transport in via proton symport (periplasm), encoded by WP_017179166.1.
- ATP [cytosol] + H2O [cytosol] + 1,2-didodecanoyl-sn-glycerol 3-phosphate [cytosol] → ADP [cytosol] + H+ [cytosol] + Phosphate [cytosol] + 1,2-didodecanoyl-sn-glycerol 3-phosphate [periplasm]. Phosphatidate transport via ABC system (n-C12:0, periplasm), encoded by WP_017177710.1.
- ATP [cytosol] + H2O [cytosol] + 1,2-ditetradecanoyl-sn-glycerol 3-phosphate [cytosol] → ADP [cytosol] + H+ [cytosol] + Phosphate [cytosol] + 1,2-ditetradecanoyl-sn-glycerol 3-phosphate [periplasm]. Phosphatidate transport via ABC system (n-C14:0, periplasm), encoded by WP_017177710.1.
- ATP [cytosol] + H2O [cytosol] + 1,2-ditetradec-7-enoyl-sn-glycerol 3-phosphate [cytosol] → ADP [cytosol] + H+ [cytosol] + Phosphate [cytosol] + 1,2-ditetradec-7-enoyl-sn-glycerol 3-phosphate [periplasm]. Phosphatidate transport via ABC system (n-C14:1, periplasm), encoded by WP_017177710.1.
- ATP [cytosol] + H2O [cytosol] + 1,2-dihexadec-9-enoyl-sn-glycerol 3-phosphate [cytosol] → ADP [cytosol] + H+ [cytosol] + Phosphate [cytosol] + 1,2-dihexadec-9-enoyl-sn-glycerol 3-phosphate [periplasm]. Phosphatidate transport via ABC system (n-C16:1, periplasm), encoded by WP_017177710.1.
- ATP [cytosol] + H2O [cytosol] + 1,2-dioctadecanoyl-sn-glycerol 3-phosphate [cytosol] → ADP [cytosol] + H+ [cytosol] + Phosphate [cytosol] + 1,2-dioctadecanoyl-sn-glycerol 3-phosphate [periplasm]. Phosphatidate transport via ABC system (n-C18:0, periplasm), encoded by WP_017177710.1.
- ATP [cytosol] + H2O [cytosol] + 1,2-dioctadec-11-enoyl-sn-glycerol 3-phosphate [cytosol] → ADP [cytosol] + H+ [cytosol] + Phosphate [cytosol] + 1,2-dioctadec-11-enoyl-sn-glycerol 3-phosphate [periplasm]. Phosphatidate transport via ABC system (n-C18:1, periplasm), encoded by WP_017177710.1.
- ATP [cytosol] + H2O [cytosol] + Phosphatidylethanolamine (didodecanoyl, n-C12:0) [cytosol] → ADP [cytosol] + H+ [cytosol] + Phosphate [cytosol] + Phosphatidylethanolamine (didodecanoyl, n-C12:0) [periplasm]. Phosphatidylethanolamine transport via ABC system (n-C12:0, periplasm), encoded by WP_017177710.1.
- ATP [cytosol] + H2O [cytosol] + Phosphatidylethanolamine (ditetradecanoyl, n-C14:0) [cytosol] → ADP [cytosol] + H+ [cytosol] + Phosphate [cytosol] + Phosphatidylethanolamine (ditetradecanoyl, n-C14:0) [periplasm]. Phosphatidylethanolamine transport via ABC system (n-C14:0, periplasm), encoded by WP_017177710.1.
- ATP [cytosol] + H2O [cytosol] + Phosphatidylethanolamine (ditetradec-7-enoyl, n-C14:1) [cytosol] → ADP [cytosol] + H+ [cytosol] + Phosphate [cytosol] + Phosphatidylethanolamine (ditetradec-7-enoyl, n-C14:1) [periplasm]. Phosphatidylethanolamine transport via ABC system (n-C14:1, periplasm), encoded by WP_017177710.1.
- ATP [cytosol] + H2O [cytosol] + Phosphatidylethanolamine (dihexadecanoyl, n-C16:0) [cytosol] → ADP [cytosol] + H+ [cytosol] + Phosphate [cytosol] + Phosphatidylethanolamine (dihexadecanoyl, n-C16:0) [periplasm]. Phosphatidylethanolamine transport via ABC system (n-C16:0, periplasm), encoded by WP_017177710.1.
- ATP [cytosol] + H2O [cytosol] + Phosphatidylethanolamine (dihexadec-9enoyl, n-C16:1) [cytosol] → ADP [cytosol] + H+ [cytosol] + Phosphate [cytosol] + Phosphatidylethanolamine (dihexadec-9enoyl, n-C16:1) [periplasm]. Phosphatidylethanolamine transport via ABC system (n-C16:1, periplasm), encoded by WP_017177710.1.
- ATP [cytosol] + H2O [cytosol] + Phosphatidylethanolamine (dioctadecanoyl, n-C18:0) [cytosol] → ADP [cytosol] + H+ [cytosol] + Phosphate [cytosol] + Phosphatidylethanolamine (dioctadecanoyl, n-C18:0) [periplasm]. Phosphatidylethanolamine transport via ABC system (n-C18:0, periplasm), encoded by WP_017177710.1.
- ATP [cytosol] + H2O [cytosol] + Phosphatidylethanolamine (dioctadec-11-enoyl, n-C18:1) [cytosol] → ADP [cytosol] + H+ [cytosol] + Phosphate [cytosol] + Phosphatidylethanolamine (dioctadec-11-enoyl, n-C18:1) [periplasm]. Phosphatidylethanolamine transport via ABC system (n-C18:1, periplasm), encoded by WP_017177710.1.
- ATP [cytosol] + H2O [cytosol] + Phosphatidylglycerol (didodecanoyl, n-C12:0) [cytosol] → ADP [cytosol] + H+ [cytosol] + Phosphate [cytosol] + Phosphatidylglycerol (didodecanoyl, n-C12:0) [periplasm]. Phosphatidylglycerol transport via ABC system (n-C12:0, periplasm), encoded by WP_017177710.1.
- ATP [cytosol] + H2O [cytosol] + Phosphatidylglycerol (ditetradecanoyl, n-C14:0) [cytosol] → ADP [cytosol] + H+ [cytosol] + Phosphate [cytosol] + Phosphatidylglycerol (ditetradecanoyl, n-C14:0) [periplasm]. Phosphatidylglycerol transport via ABC system (n-C14:0, periplasm), encoded by WP_017177710.1.
- ATP [cytosol] + H2O [cytosol] + Phosphatidylglycerol (ditetradec-7-enoyl, n-C14:1) [cytosol] → ADP [cytosol] + H+ [cytosol] + Phosphate [cytosol] + Phosphatidylglycerol (ditetradec-7-enoyl, n-C14:1) [periplasm]. Phosphatidylglycerol transport via ABC system (n-C14:1, periplasm), encoded by WP_017177710.1.
- ATP [cytosol] + H2O [cytosol] + Phosphatidylglycerol (dihexadecanoyl, n-C16:0) [cytosol] → ADP [cytosol] + H+ [cytosol] + Phosphate [cytosol] + Phosphatidylglycerol (dihexadecanoyl, n-C16:0) [periplasm]. Phosphatidylglycerol transport via ABC system (n-C16:0, periplasm), encoded by WP_017177710.1.
- ATP [cytosol] + H2O [cytosol] + Phosphatidylglycerol (dihexadec-9-enoyl, n-C16:1) [cytosol] → ADP [cytosol] + H+ [cytosol] + Phosphate [cytosol] + Phosphatidylglycerol (dihexadec-9-enoyl, n-C16:1) [periplasm]. Phosphatidylglycerol transport via ABC system (n-C16:1, periplasm), encoded by WP_017177710.1.
- ATP [cytosol] + H2O [cytosol] + Phosphatidylglycerol (dioctadecanoyl, n-C18:0) [cytosol] → ADP [cytosol] + H+ [cytosol] + Phosphate [cytosol] + Phosphatidylglycerol (dioctadecanoyl, n-C18:0) [periplasm]. Phosphatidylglycerol transport via ABC system (n-C18:0, periplasm), encoded by WP_017177710.1.
- ATP [cytosol] + H2O [cytosol] + Phosphatidylglycerol (dioctadec-11-enoyl, n-C18:1) [cytosol] → ADP [cytosol] + H+ [cytosol] + Phosphate [cytosol] + Phosphatidylglycerol (dioctadec-11-enoyl, n-C18:1) [periplasm]. Phosphatidylglycerol transport via ABC system (n-C18:1, periplasm), encoded by WP_017177710.1.
- ATP [cytosol] + H2O [cytosol] + Phosphatidylglycerophosphate (dihexadecanoyl, n-C16:0) [cytosol] → ADP [cytosol] + H+ [cytosol] + Phosphate [cytosol] + Phosphatidylglycerophosphate (dihexadecanoyl, n-C16:0) [periplasm]. Phosphatidylglycerophosphate transport via ABC system (n-C16:0, periplasm), encoded by WP_017177710.1.
- ATP [cytosol] + H2O [cytosol] + Protoheme [cytosol] → ADP [cytosol] + H+ [cytosol] + Phosphate [cytosol] + Protoheme [periplasm]. Protoheme transport via ABC system (periplasm) (EC 3.6.3.41), no gene assigned.
- H+ [periplasm] + L-Proline [periplasm] ⇌ H+ [cytosol] + L-Proline [cytosol]. L-proline reversible transport via proton symport (periplasm), encoded by WP_017177447.1.
- ATP [cytosol] + H2O [cytosol] + Putrescine [periplasm] → ADP [cytosol] + H+ [cytosol] + Phosphate [cytosol] + Putrescine [cytosol]. Putrescine transport via ABC system (periplasm) (EC 3.6.3.31), encoded by WP_017177778.1.
- ATP [cytosol] + H2O [cytosol] + D-Ribose [periplasm] → ADP [cytosol] + H+ [cytosol] + Phosphate [cytosol] + D-Ribose [cytosol]. D-ribose transport via ABC system (periplasm) (EC 3.6.3.17), encoded by WP_017178800.1.
- ATP [cytosol] + H2O [cytosol] + Salmochelin-S4 [cytosol] → ADP [cytosol] + H+ [cytosol] + Phosphate [cytosol] + Salmochelin-S4 [periplasm]. Salmochelin S4 transport via ABC system periplasm, encoded by WP_026048683.1.
- H+ [periplasm] + Uracil [periplasm] → H+ [cytosol] + Uracil [cytosol]. Uracil transport in via proton symport (periplasm), encoded by WP_017177993.1.
- H+ [periplasm] + Arsenate [periplasm] ⇌ Arsenate [cytosol] + H+ [cytosol]. Arsenate reversible transport via symport (periplasm), encoded by WP_017177464.1.
- Arsenate [cytosol] + Sodium [periplasm] → Sodium [cytosol] + Arsenate [periplasm]. Arsenate transporter via sodium antiport (periplasm), no gene assigned.
- H+ [periplasm] + D Arabinose [periplasm] → H+ [cytosol] + D Arabinose [cytosol]. D-arabinose transport via proton symport (periplasm), no gene assigned.
- H+ [periplasm] + D Arabinose [cytosol] → H+ [cytosol] + D Arabinose [periplasm]. D-arabinose transport via proton antiport (periplasm), encoded by WP_017178597.1.
- ATP [cytosol] + Reduced glutathione [cytosol] + H2O [cytosol] → ADP [cytosol] + H+ [cytosol] + Phosphate [cytosol] + Reduced glutathione [periplasm]. Glutathione export via ABC system (cytoplasm to periplasm), encoded by WP_017177710.1.
- ATP [cytosol] + H2O [cytosol] + Reduced glutathione [periplasm] → ADP [cytosol] + Reduced glutathione [cytosol] + H+ [cytosol] + Phosphate [cytosol]. Reduced glutathione via ABC system (periplasm), no gene assigned.
- L-Threonine [cytosol] + H+ [periplasm] → H+ [cytosol] + L-Threonine [periplasm]. L-threonine efflux transport via proton antiport (periplasm), encoded by WP_017177474.1.
- H+ [periplasm] + L-Threonine [periplasm] ⇌ H+ [cytosol] + L-Threonine [cytosol]. L-threonine reversible transport via proton symport (periplasm), no gene assigned.

Genes: WP_017176978.1, WP_017177263.1, WP_017179226.1, WP_017179233.1, WP_017179229.1, WP_017178073.1, WP_017177889.1, WP_017177031.1, WP_017178257.1, WP_017178739.1, WP_017178740.1, WP_043508004.1, WP_017177464.1, WP_017177070.1, WP_017178539.1, WP_017177983.1, WP_017177447.1, WP_017178738.1, WP_017178597.1, WP_017177405.1, WP_017178409.1, WP_026048683.1, WP_017178026.1, WP_017178028.1, WP_026048744.1, WP_017178027.1, WP_017179230.1, WP_043508382.1, WP_017177710.1, WP_043507956.1, WP_017178492.1, WP_017179166.1, WP_017177778.1, WP_017178800.1, WP_017177474.1, WP_017177993.1

Subsystem: Transport, Inner Membrane